One subsystem of model (jonovik/memote-salarecon-7), a genome-scale metabolic model of Salmo salar: 3 reactions and 3 genes.
The model file names no subsystems; reactions are grouped by the subsystem or pathway that their identifiers have in BiGG, VMH, KEGG or MetaCyc, so a group may be only a fragment of its pathway.

1. aminoadipate-semialdehyde synthase, EC 1.5.1.8
   2-Oxoglutarate + L-Lysine + NADPH → H2O + L-Saccharopine + NADP  (cytosol)
   Genes: 106561127 or aass
   KEGG R00716

2. aminoadipate-semialdehyde synthase, EC 1.5.1.9
   H2O + L-Saccharopine + NAD → L-2-Aminoadipate_6-semialdehyde + L-Glutamate + NADH  (cytosol)
   Genes: 106561127 or aass
   KEGG R02313

3. aldehyde dehydrogenase 7 family, EC 1.2.1.31
   H2O + L-2-Aminoadipate_6-semialdehyde + NAD ⇌ L-2-Aminoadipate + NADH + 2 H+  (mitochondria)
   Genes: aldh7a1
   KEGG R03103

Genes: 106561127, aass, aldh7a1

Subsystem: Lysine degradation